Phenylalanine, tyrosine and tryptophan biosynthesis in Blochmannia endosymbiont of Polyrhachis (Hedomyrma) turneri
Subsystem of KBase model GCF_000973505.1, a genome-scale metabolic model of Blochmannia endosymbiont of Polyrhachis (Hedomyrma) turneri. It holds 18 reactions and 15 genes.
The model file names no subsystems; reactions are grouped by the subsystem or pathway that their identifiers have in BiGG, VMH, KEGG or MetaCyc, so a group may be only a fragment of its pathway.

reaction | equation | compartment | EC | gene rule | PMID
rxn01739_c0: ATP:shikimate 3-phosphotransferase | ATP + Shikimate <=> ADP + H+ + 3-phosphoshikimate | cytosol | 2.7.1.71 | BTURN675_RS02835 | -
rxn02476_c0: Phosphoenolpyruvate:3-phosphoshikimate 5-O-(1-carboxyvinyl)-transferase | Phosphoenolpyruvate + 3-phosphoshikimate <=> Phosphate + 5-O--1-Carboxyvinyl-3-phosphoshikimate | cytosol | 2.5.1.19 | BTURN675_RS01835 | -
rxn01255_c0: 5-O-(1-Carboxyvinyl)-3-phosphoshikimate phosphate-lyase (chorismate-forming) | 5-O--1-Carboxyvinyl-3-phosphoshikimate => Phosphate + Chorismate | cytosol | 4.2.3.5 | BTURN675_RS02455 | -
rxn00727_c0: Chorismate pyruvate-lyase (amino-accepting) | L-Glutamine + Chorismate => Pyruvate + L-Glutamate + H+ + Anthranilate | cytosol | 4.1.3.27 | BTURN675_RS02060 and BTURN675_RS02065 | -
rxn00791_c0: N-(5-Phospho-D-ribosyl)anthranilate:pyrophosphate phosphoribosyl-transferase | Anthranilate + PRPP => PPi + H+ + N-5-phosphoribosyl-anthranilate | cytosol | 2.4.2.18 | BTURN675_RS02070 | -
rxn02508_c0: N-(5-Phospho-beta-D-ribosyl)anthranilate ketol-isomerase | N-5-phosphoribosyl-anthranilate <=> 1-(2-carboxyphenylamino)-1-deoxyribulose 5-phosphate | cytosol | 5.3.1.24 | BTURN675_RS02075 | -
rxn02507_c0: 1-(2-Carboxyphenylamino)-1-deoxy-D-ribulose-5-phosphate carboxy-lyase(cyclizing) | H+ + 1-(2-carboxyphenylamino)-1-deoxyribulose 5-phosphate => H2O + CO2 + Indoleglycerol phosphate | cytosol | 4.1.1.48 | BTURN675_RS02075 | -
rxn01682_c0: (1S,2R)-1-C-(indol-3-yl)glycerol 3-phosphate D-glyceraldehyde-3-phosphate-lyase | Indoleglycerol phosphate <=> Glyceraldehyde3-phosphate + indol | cytosol | 4.1.2.8, 4.2.1.20 | BTURN675_RS02080 and BTURN675_RS02085 | -
rxn00474_c0: L-serine hydro-lyase (adding indole; L-tryptophan-forming) | L-Serine + indol => H2O + L-Tryptophan | cytosol | 4.2.1.122, 4.2.1.20 | BTURN675_RS02080 and BTURN675_RS02085 | -
rxn00726_c0: chorismate pyruvate-lyase (amino-accepting; anthranilate-forming) | NH3 + Chorismate => H2O + Pyruvate + H+ + Anthranilate | cytosol | 4.1.3.27 | BTURN675_RS02060 and BTURN675_RS02065 | -
rxn01256_c0: Chorismate pyruvatemutase | Chorismate => Prephenate | cytosol | 5.4.99.5 | - | -
rxn01268_c0: Prephenate:NAD+ oxidoreductase(decarboxylating) | NAD + Prephenate => NADH + CO2 + p-hydroxyphenylpyruvate | cytosol | 1.3.1.12 | BTURN675_RS00850 | -
rxn01269_c0: Prephenate:NADP+ oxidoreductase(decarboxylating) | NADP + Prephenate => NADPH + CO2 + p-hydroxyphenylpyruvate | cytosol | 1.3.1.13 | BTURN675_RS00850 | -
rxn01000_c0: prephenate hydro-lyase (decarboxylating; phenylpyruvate-forming) | H+ + Prephenate => H2O + CO2 + Phenylpyruvate | cytosol | 4.2.1.51, 4.2.1.91 | BTURN675_RS00855 | -
rxn01740_c0: Shikimate:NADP+ 3-oxidoreductase | NADP + Shikimate <=> NADPH + H+ + 3-Dehydroshikimate | cytosol | 1.1.1.25, 1.1.1.282 | BTURN675_RS01055 | -
rxn01332_c0: Phosphoenolpyruvate:D-erythrose-4-phosphate C-(1-carboxyvinyl)transferase (phosphate hydrolysing, 2-carboxy-2-oxoethyl-forming) | H2O + Phosphoenolpyruvate + D-Erythrose4-phosphate => Phosphate + DAHP | cytosol | 2.5.1.54, 4.1.2.15 | BTURN675_RS00845 | -
rxn02212_c0: 2-Dehydro-3-deoxy-D-arabino-heptonate 7-phosphate phosphate-lyase (cyclyzing) | DAHP => Phosphate + 5-Dehydroquinate | cytosol | 4.2.3.4 | BTURN675_RS02830 | -
rxn02213_c0: 3-Dehydroquinate hydro-lyase | 5-Dehydroquinate => H2O + 3-Dehydroshikimate | cytosol | 4.2.1.10 | BTURN675_RS01300 | -